A KEGG organism pathway
Organism: Streptosporangium roseum (Prokaryotes > Bacteria > Actinomycetota > Streptosporangium) (part 3 of 3)
Projected from a reference pathway through KEGG orthologs, so not all of it need apply to this organism.

Further reactions:
  Phosphatidylethanolamine <=> Phosphatidyl-N-methylethanolamine. S-Adenosyl-L-methionine + Phosphatidylethanolamine <=> S-Adenosyl-L-homocysteine + Phosphatidyl-N-methylethanolamine (R02056, EC 2.1.1.17). Catalysed by phosphatidylethanolamine/phosphatidyl-N-methylethanolamine N-methyltransferase: ribosomal RNA adenine dimethylase (Sros_3996), Sros_7010.
  Phosphatidyl-N-methylethanolamine <=> Phosphatidyl-N-dimethylethanolamine. S-Adenosyl-L-methionine + Phosphatidyl-N-methylethanolamine <=> S-Adenosyl-L-homocysteine + Phosphatidyl-N-dimethylethanolamine (R03424, EC 2.1.1.71). Catalysed by phosphatidylethanolamine/phosphatidyl-N-methylethanolamine N-methyltransferase: ribosomal RNA adenine dimethylase, Sros_7010.
  Phosphatidyl-N-dimethylethanolamine <=> Phosphatidylcholine. S-Adenosyl-L-methionine + Phosphatidyl-N-dimethylethanolamine <=> S-Adenosyl-L-homocysteine + Phosphatidylcholine (R01320, EC 2.1.1.71). Catalysed by phosphatidylethanolamine/phosphatidyl-N-methylethanolamine N-methyltransferase: ribosomal RNA adenine dimethylase, Sros_7010.
  ADP <=> ATP. ATP + NDP <=> ADP + Nucleoside triphosphate (R00331, EC 2.7.4.6). Catalysed by nucleoside-diphosphate kinase: Sros_7283.
  L-Ornithine <=> L-Glutamate 5-semialdehyde. L-Ornithine + 2-Oxoglutarate <=> L-Glutamate 5-semialdehyde + L-Glutamate (R00667, EC 2.6.1.13). Catalysed by ornithine--oxo-acid transaminase: Sros_2330.
  L-Glutamate 5-semialdehyde <=> L-Glutamyl 5-phosphate. L-Glutamate 5-semialdehyde + Orthophosphate + NADP+ <=> L-Glutamyl 5-phosphate + NADPH + H+ (R03313, EC 1.2.1.41). Catalysed by glutamate-5-semialdehyde dehydrogenase: Sros_7267.
  N-Acetyl-L-glutamate 5-semialdehyde <=> N-Acetyl-L-glutamate 5-phosphate. N-Acetyl-L-glutamate 5-semialdehyde + Orthophosphate + NADP+ <=> N-Acetyl-L-glutamate 5-phosphate + NADPH + H+ (R03443, EC 1.2.1.38). Catalysed by N-acetyl-gamma-glutamyl-phosphate reductase: Sros_6077.
  N-Methylputrescine <=> 1-Methylpyrrolinium. N-Methylputrescine + Oxygen + H+ <=> 1-Methylpyrrolinium + Hydrogen peroxide + Ammonia (R04027, EC 1.4.3.21). Catalysed by primary-amine oxidase: Sros_8167.
  sn-Glycerol 3-phosphate <=> Glycerone phosphate. sn-Glycerol 3-phosphate + NAD+ <=> Glycerone phosphate + NADH + H+ (R00842, EC 1.1.1.94). Catalysed by glycerol-3-phosphate dehydrogenase (NAD(P)+): Sros_8010.
  sn-Glycerol 3-phosphate <=> Glycerone phosphate. sn-Glycerol 3-phosphate + NADP+ <=> Glycerone phosphate + NADPH + H+ (R00844, EC 1.1.1.94). Catalysed by glycerol-3-phosphate dehydrogenase (NAD(P)+): Sros_8010.
  sn-Glycerol 3-phosphate <=> Glycerone phosphate. sn-Glycerol 3-phosphate + FAD <=> Glycerone phosphate + FADH2 (R00848, EC 1.1.5.3). Catalysed by glycerol-3-phosphate dehydrogenase: Sros_1173, Sros_2412, Sros_2437, Sros_4361, Sros_5746, Sros_6684, Sros_7847.
  sn-Glycerol 3-phosphate <=> 1-Acyl-sn-glycerol 3-phosphate. Acyl phosphate + sn-Glycerol 3-phosphate <=> 1-Acyl-sn-glycerol 3-phosphate + Orthophosphate (R12241, EC 2.3.1.275). Catalysed by acyl phosphate:glycerol-3-phosphate acyltransferase: Sros_3831.
  D-Ribulose 5-phosphate <=> D-Xylulose 5-phosphate (R01529, EC 5.1.3.1). Catalysed by ribulose-phosphate 3-epimerase: Sros_2830.
  2-Polyprenyl-6-methoxy-1,4-benzoquinone <=> 2-Polyprenyl-3-methyl-6-methoxy-1,4-benzoquinone. 2-Polyprenyl-6-methoxy-1,4-benzoquinone + S-Adenosyl-L-methionine <=> 2-Polyprenyl-3-methyl-6-methoxy-1,4-benzoquinone + S-Adenosyl-L-homocysteine (R08774). Catalysed by demethylmenaquinone methyltransferase / 2-methoxy-6-polyprenyl-1,4-benzoquinol methylase: Sros_0582.
  D-Fructose 6-phosphate <=> D-Fructose 1,6-bisphosphate. ATP + D-Fructose 6-phosphate <=> ADP + D-Fructose 1,6-bisphosphate (R00756, EC 2.7.1.11). Catalysed by ATP-dependent phosphofructokinase / diphosphate-dependent phosphofructokinase: Sros_2755.
  D-Fructose 1,6-bisphosphate <=> Glycerone phosphate + D-Glyceraldehyde 3-phosphate (R01068, EC 4.1.2.13). Catalysed by fructose-bisphosphate aldolase, class II: Sros_0391, Sros_1163.
  D-Glyceraldehyde 3-phosphate <=> Glycerone phosphate (R01015, EC 5.3.1.1). Catalysed by triosephosphate isomerase (TIM): Sros_6036.
  D-Glyceraldehyde 3-phosphate <=> 3-Phospho-D-glyceroyl phosphate. D-Glyceraldehyde 3-phosphate + Orthophosphate + NAD+ <=> 3-Phospho-D-glyceroyl phosphate + NADH + H+ (R01061, EC 1.2.1.12). Catalysed by glyceraldehyde 3-phosphate dehydrogenase (phosphorylating): Sros_4316, Sros_6038.
  D-Glyceraldehyde 3-phosphate + D-Fructose 6-phosphate <=> D-Erythrose 4-phosphate + D-Xylulose 5-phosphate. D-Fructose 6-phosphate + D-Glyceraldehyde 3-phosphate <=> D-Erythrose 4-phosphate + D-Xylulose 5-phosphate (R01067, EC 2.2.1.1). Catalysed by transketolase: Sros_6013.
  D-Glyceraldehyde 3-phosphate + Sedoheptulose 7-phosphate <=> D-Xylulose 5-phosphate + D-Ribose 5-phosphate. Sedoheptulose 7-phosphate + D-Glyceraldehyde 3-phosphate <=> D-Ribose 5-phosphate + D-Xylulose 5-phosphate (R01641, EC 2.2.1.1). Catalysed by transketolase: Sros_6013.
  D-Ribose 5-phosphate <=> 5-Phospho-alpha-D-ribose 1-diphosphate. ATP + D-Ribose 5-phosphate <=> AMP + 5-Phospho-alpha-D-ribose 1-diphosphate (R01049, EC 2.7.6.1). Catalysed by ribose-phosphate pyrophosphokinase: Sros_0733, Sros_8607.
  D-Ribose 5-phosphate <=> D-Ribulose 5-phosphate (R01056, EC 5.3.1.6). Catalysed by ribose 5-phosphate isomerase B: Sros_7320.
  D-Glyceraldehyde 3-phosphate + Sedoheptulose 7-phosphate <=> D-Erythrose 4-phosphate + D-Fructose 6-phosphate. Sedoheptulose 7-phosphate + D-Glyceraldehyde 3-phosphate <=> D-Erythrose 4-phosphate + D-Fructose 6-phosphate (R08575, EC 2.2.1.2). Catalysed by transaldolase: Sros_6014.
  D-Fructose 6-phosphate <=> D-Fructose 1,6-bisphosphate. D-Fructose 1,6-bisphosphate + H2O <=> D-Fructose 6-phosphate + Orthophosphate (R00762, EC 3.1.3.11). Catalysed by fructose-1,6-bisphosphatase II: Sros_8487.
  D-Fructose 6-phosphate <=> D-Fructose 1,6-bisphosphate. Diphosphate + D-Fructose 6-phosphate <=> Orthophosphate + D-Fructose 1,6-bisphosphate (R00764, EC 2.7.1.90). Catalysed by ATP-dependent phosphofructokinase / diphosphate-dependent phosphofructokinase: Sros_2755.
  L-2-Aminoadipate <=> 2-Oxoadipate. L-2-Aminoadipate + 2-Oxoglutarate <=> 2-Oxoadipate + L-Glutamate (R01939, EC 2.6.1.39). Catalysed by 2-aminoadipate transaminase: Sros_9379.
  2-Oxoadipate <=> Glutaryl-CoA. 2-Oxoadipate + CoA + NAD+ <=> Glutaryl-CoA + CO2 + NADH + H+ (R01933, EC 1.2.1.-). Catalysed by dihydrolipoyl dehydrogenase: Sros_0616, Sros_2645; 2-oxoglutarate dehydrogenase E2 component (dihydrolipoamide succinyltransferase): Sros_2207, Sros_6845.
  Glutaryl-CoA <=> Crotonoyl-CoA. Glutaryl-CoA + Electron-transferring flavoprotein <=> Crotonoyl-CoA + Reduced electron-transferring flavoprotein + CO2 (R02488, EC 1.3.8.6). Catalysed by glutaryl-CoA dehydrogenase: Sros_5749, Sros_6905, Sros_9061.
  Deacetylcephalosporin C <=> Cephalosporin C. Cephalosporin C + H2O <=> Deacetylcephalosporin C + Acetate (R03062, EC 3.1.1.41). Catalysed by cephalosporin-C deacetylase: Sros_2720.
  Indole <=> L-Tryptophan. L-Serine + Indole <=> L-Tryptophan + H2O (R00674, EC 4.2.1.20). Catalysed by tryptophan synthase alpha chain: Sros_2941, Sros_4954; tryptophan synthase beta chain: Sros_2940, Sros_4953.
  L-Arginine <=> L-Citrulline. L-Arginine + H2O <=> L-Citrulline + Ammonia (R00552, EC 3.5.3.6). Catalysed by arginine deiminase: Sros_2800, Sros_3978, Sros_5730.
  Agmatine <=> N-Carbamoylputrescine. Agmatine + H2O <=> N-Carbamoylputrescine + Ammonia (R01416, EC 3.5.3.12). Catalysed by agmatine deiminase: Sros_6169.
  Propanoyl-CoA <=> (S)-Methylmalonyl-CoA. ATP + Propanoyl-CoA + HCO3- <=> ADP + Orthophosphate + (S)-Methylmalonyl-CoA (R01859, EC 6.4.1.3). Catalysed by acetyl-CoA/propionyl-CoA/long-chain acyl-CoA carboxylase, biotin carboxylase, biotin carboxyl carrier protein: Sros_1299, Sros_3798; acetyl-CoA/propionyl-CoA carboxylase carboxyl transferase subunit: Sros_7058; propionyl-CoA/long-chain acyl-CoA carboxylase carboxyl transferase subunit: Sros_1320; acyl-CoA carboxylase epsilon subunit: Sros_7006.
  Prephenate <=> 3-(4-Hydroxyphenyl)pyruvate. Prephenate + NAD+ <=> 3-(4-Hydroxyphenyl)pyruvate + CO2 + NADH + H+ (R01728, EC 1.3.1.12). Catalysed by prephenate dehydrogenase: Sros_2998, Sros_6984.
  Isocitrate <=> Oxalosuccinate. Isocitrate + NADP+ <=> Oxalosuccinate + NADPH + H+ (R01899, EC 1.1.1.42). Catalysed by isocitrate dehydrogenase: Sros_1254.
  Oxalosuccinate <=> 2-Oxoglutarate. Oxalosuccinate <=> 2-Oxoglutarate + CO2 (R00268, EC 1.1.1.42). Catalysed by isocitrate dehydrogenase: Sros_1254.
  (S)-Malate <=> Fumarate. (S)-Malate <=> Fumarate + H2O (R01082, EC 4.2.1.2). Catalysed by fumarate hydratase, class I: Sros_8500; fumarate hydratase, class II: Sros_8511.
  D-Glucose 1-phosphate <=> alpha-D-Glucose 6-phosphate (R00959, EC 5.4.2.2). Catalysed by phosphoglucomutase: Sros_5639.
  alpha-D-Glucose 6-phosphate <=> beta-D-Glucose 6-phosphate (R02739, EC 5.3.1.9). Catalysed by glucose-6-phosphate isomerase: Sros_6015; glucose/mannose-6-phosphate isomerase: Sros_1389.
  beta-D-Glucose 6-phosphate <=> D-Glucono-1,5-lactone 6-phosphate. beta-D-Glucose 6-phosphate + NADP+ <=> D-Glucono-1,5-lactone 6-phosphate + NADPH + H+ (R02736, EC 1.1.1.363, 1.1.1.49). Catalysed by glucose-6-phosphate 1-dehydrogenase: Sros_3374, Sros_6016.
  D-Glucono-1,5-lactone 6-phosphate <=> 6-Phospho-D-gluconate. D-Glucono-1,5-lactone 6-phosphate + H2O <=> 6-Phospho-D-gluconate (R02035, EC 3.1.1.31). Catalysed by 6-phosphogluconolactonase: Sros_6018; 6-phosphogluconolactonase: Sros_2754.
  6-Phospho-D-gluconate <=> D-Ribulose 5-phosphate. 6-Phospho-D-gluconate + NADP+ <=> D-Ribulose 5-phosphate + CO2 + NADPH + H+ (R01528, EC 1.1.1.44). Catalysed by 6-phosphogluconate dehydrogenase: Sros_0004, Sros_3959.
  6-Phospho-D-gluconate <=> D-Ribulose 5-phosphate. 6-Phospho-D-gluconate + NAD+ <=> D-Ribulose 5-phosphate + CO2 + NADH + H+ (R10221, EC 1.1.1.343). Catalysed by 6-phosphogluconate dehydrogenase: Sros_0004, Sros_3959.
  beta-D-Glucose 6-phosphate <=> D-Glucono-1,5-lactone 6-phosphate. beta-D-Glucose 6-phosphate + NAD+ <=> D-Glucono-1,5-lactone 6-phosphate + NADH + H+ (R10907, EC 1.1.1.363). Catalysed by glucose-6-phosphate 1-dehydrogenase: Sros_3374, Sros_6016.
  alpha-D-Glucose 6-phosphate <=> beta-D-Fructose 6-phosphate (R02740, EC 5.3.1.9). Catalysed by glucose-6-phosphate isomerase: Sros_6015; glucose/mannose-6-phosphate isomerase: Sros_1389.
  alpha-D-Glucose 6-phosphate <=> D-Fructose 6-phosphate (R13199, EC 5.3.1.9). Catalysed by glucose-6-phosphate isomerase: Sros_6015; glucose/mannose-6-phosphate isomerase: Sros_1389.
  D-Glucose 1-phosphate <=> D-Glucose 6-phosphate (R08639, EC 5.4.2.2). Catalysed by phosphoglucomutase: Sros_5639.
  D-Glucose 6-phosphate <=> D-Glucose. ATP + D-Glucose <=> ADP + D-Glucose 6-phosphate (R00299, EC 2.7.1.2). Catalysed by glucokinase: Sros_3372; glucokinase: Sros_2476, Sros_2701, Sros_4996, Sros_7038, Sros_8557.
  D-Glucono-1,5-lactone <=> D-Gluconic acid. D-Glucono-1,5-lactone + H2O <=> D-Gluconic acid (R01519, EC 3.1.1.17). Catalysed by gluconolactonase: Sros_9336.
  D-Gluconic acid <=> 6-Phospho-D-gluconate. ATP + D-Gluconic acid <=> ADP + 6-Phospho-D-gluconate (R01737, EC 2.7.1.12). Catalysed by gluconokinase: Sros_3976.
  D-Glucose 6-phosphate <=> D-Fructose 6-phosphate (R00771, EC 5.3.1.9). Catalysed by glucose-6-phosphate isomerase: Sros_6015; glucose/mannose-6-phosphate isomerase: Sros_1389.
  D-Glucose 6-phosphate <=> 1D-myo-Inositol 3-phosphate (R07324, EC 5.5.1.4). Catalysed by myo-inositol-1-phosphate synthase: Sros_9365.
  1D-myo-Inositol 3-phosphate <=> myo-Inositol. 1D-myo-Inositol 3-phosphate + H2O <=> myo-Inositol + Orthophosphate (R01187, EC 3.1.3.25). Catalysed by myo-inositol-1(or 4)-monophosphatase: Sros_0868, Sros_2977, Sros_5572, Sros_6775.
  myo-Inositol <=> 2,4,6/3,5-Pentahydroxycyclohexanone. myo-Inositol + NAD+ <=> 2,4,6/3,5-Pentahydroxycyclohexanone + NADH + H+ (R01183, EC 1.1.1.18). Catalysed by myo-inositol 2-dehydrogenase / D-chiro-inositol 1-dehydrogenase: Sros_5561, Sros_8496.
  Starch <=> D-Glucose 1-phosphate. Starch + Orthophosphate <=> Amylose + D-Glucose 1-phosphate (R02111, EC 2.4.1.1). Catalysed by glycogen phosphorylase: Sros_8139.
  Starch <=> Maltose + Dextrin. Starch <=> Dextrin + Maltose (R02112, EC 3.2.1.1, 3.2.1.133). Catalysed by alpha-amylase: Sros_3337, Sros_4292; cyclomaltodextrinase / maltogenic alpha-amylase / neopullulanase: Sros_8729; maltose alpha-D-glucosyltransferase / alpha-amylase: Sros_1630, Sros_8141.
  Maltodextrin <=> Maltose. Maltodextrin + H2O <=> Maltose (R11262, EC 3.2.1.1, 3.2.1.133). Catalysed by alpha-amylase: Sros_3337, Sros_4292; cyclomaltodextrinase / maltogenic alpha-amylase / neopullulanase: Sros_8729; maltose alpha-D-glucosyltransferase / alpha-amylase: Sros_1630, Sros_8141.
  alpha,alpha-Trehalose <=> D-Glucose. alpha,alpha-Trehalose + H2O <=> 2 D-Glucose (R00010, EC 3.2.1.28). Catalysed by alpha,alpha-trehalase: Sros_9017.
  L-Homoserine <=> O-Succinyl-L-homoserine. Succinyl-CoA + L-Homoserine <=> CoA + O-Succinyl-L-homoserine (R01777, EC 2.3.1.46). Catalysed by homoserine O-acetyltransferase/O-succinyltransferase: Sros_0061.
  O-Succinyl-L-homoserine <=> Succinate + L-Cystathionine. O-Succinyl-L-homoserine + L-Cysteine <=> L-Cystathionine + Succinate (R03260, EC 2.5.1.48). Catalysed by cystathionine gamma-synthase: Sros_8563.
  Succinate <=> Succinyl-CoA. ATP + Succinate + CoA <=> ADP + Orthophosphate + Succinyl-CoA (R00405, EC 6.2.1.5). Catalysed by succinyl-CoA synthetase alpha subunit: Sros_1244; succinyl-CoA synthetase beta subunit: Sros_1243.
  Succinate <=> Fumarate. Quinone + Succinate <=> Hydroquinone + Fumarate (R02164, EC 1.3.5.1). Catalysed by succinate dehydrogenase flavoprotein subunit: Sros_8457, Sros_8464; succinate dehydrogenase iron-sulfur subunit: Sros_8456, Sros_8465; succinate dehydrogenase cytochrome b subunit: Sros_8458.
  L-Threonine <=> Glycine. L-Threonine <=> Glycine + Acetaldehyde (R00751, EC 4.1.2.48). Catalysed by threonine aldolase: Sros_2555, Sros_9381.
  L-Threonine <=> 2-Oxobutanoate. L-Threonine <=> 2-Oxobutanoate + Ammonia (R00996, EC 4.3.1.19). Catalysed by threonine dehydratase: Sros_2589, Sros_4119, Sros_8547.
  Penicillin <=> 6-Aminopenicillanate. Penicillin + H2O <=> Carboxylate + 6-Aminopenicillanate (R02170, EC 3.5.1.11). Catalysed by penicillin G amidase: Sros_2505, Sros_8445.
  Penicillin <=> Penicilloic acid. Penicillin + H2O <=> Penicilloic acid (R06363, EC 3.5.2.6). Catalysed by beta-lactamase class A: Sros_1443, Sros_5574, Sros_5706, Sros_5713.
  Fe-coproporphyrin III <=> Coproporphyrin III. Fe-coproporphyrin III + 2 H+ <=> Coproporphyrin III + Fe2+ (R11329, EC 4.99.1.9). Catalysed by protoporphyrin/coproporphyrin ferrochelatase: Sros_6777.
  Aminofructose 6-phosphate <=> Iminoerythrose 4-phosphate. Aminofructose 6-phosphate + D-Ribose 5-phosphate <=> Iminoerythrose 4-phosphate + Sedoheptulose 7-phosphate (R06590, EC 2.2.1.1). Catalysed by transketolase: Sros_6013.
  Cadaverine <=> 5-Aminopentanal. Cadaverine + H2O + Oxygen <=> 5-Aminopentanal + Ammonia + Hydrogen peroxide (R06740, EC 1.4.3.21). Catalysed by primary-amine oxidase: Sros_8167.
  AMP <=> ADP. ATP + AMP <=> 2 ADP (R00127, EC 2.7.4.3). Catalysed by adenylate kinase: Sros_1107.
  IMP <=> 1-(5'-Phosphoribosyl)-5-formamido-4-imidazolecarboxamide. IMP + H2O <=> 1-(5'-Phosphoribosyl)-5-formamido-4-imidazolecarboxamide (R01127, EC 3.5.4.10). Catalysed by phosphoribosylaminoimidazolecarboxamide formyltransferase / IMP cyclohydrolase: Sros_1248.
  IMP <=> Xanthosine 5'-phosphate. IMP + NAD+ + H2O <=> Xanthosine 5'-phosphate + NADH + H+ (R01130, EC 1.1.1.205). Catalysed by IMP dehydrogenase: Sros_1160, Sros_1161.
  Xanthosine 5'-phosphate <=> Xanthine. Xanthosine 5'-phosphate + Diphosphate <=> Xanthine + 5-Phospho-alpha-D-ribose 1-diphosphate (R02142, EC 2.4.2.8). Catalysed by hypoxanthine phosphoribosyltransferase: Sros_9176.
  Xanthosine 5'-phosphate <=> Xanthosine. Xanthosine 5'-phosphate + H2O <=> Xanthosine + Orthophosphate (R02719, EC 3.1.3.5). Catalysed by 5'-nucleotidase: Sros_0267, Sros_0894; 5'-nucleotidase: Sros_3221.
  Xanthosine <=> Xanthine. Xanthosine + Orthophosphate <=> Xanthine + alpha-D-Ribose 1-phosphate (R02297, EC 2.4.2.1). Catalysed by purine-nucleoside phosphorylase: Sros_1283.
  L-Asparagine <=> L-Aspartate. L-Asparagine + H2O <=> L-Aspartate + Ammonia (R00485, EC 3.5.1.1). Catalysed by L-asparaginase: Sros_0337.
  Sulfate <=> Adenylyl sulfate. ATP + Sulfate <=> Diphosphate + Adenylyl sulfate (R00529, EC 2.7.7.4). Catalysed by sulfate adenylyltransferase subunit 1: Sros_8600; sulfate adenylyltransferase subunit 2: Sros_8601; sulfate adenylyltransferase: Sros_8587.
  L-Asparagine <=> L-Aspartate. ATP + L-Aspartate + L-Glutamine + H2O <=> AMP + Diphosphate + L-Asparagine + L-Glutamate (R00578, EC 6.3.5.4). Catalysed by asparagine synthase (glutamine-hydrolysing): Sros_3531, Sros_4169, Sros_5254, Sros_6500.
  N-Acetylornithine <=> L-Ornithine. N-Acetylornithine + H2O <=> Acetate + L-Ornithine (R00669, EC 3.5.1.16). Catalysed by acetylornithine deacetylase: Sros_2502.
  Ethanol <=> Acetaldehyde. Ethanol + NAD+ <=> Acetaldehyde + NADH + H+ (R00754, EC 1.1.1.1). Catalysed by alcohol dehydrogenase: Sros_4357, Sros_6280; S-(hydroxymethyl)glutathione dehydrogenase / alcohol dehydrogenase: Sros_1978, Sros_8254; alcohol dehydrogenase, propanol-preferring: Sros_4103.
  5-Phosphoribosylamine <=> 5-Phospho-alpha-D-ribose 1-diphosphate. 5-Phosphoribosylamine + Diphosphate + L-Glutamate <=> L-Glutamine + 5-Phospho-alpha-D-ribose 1-diphosphate + H2O (R01072, EC 2.4.2.14). Catalysed by amidophosphoribosyltransferase: Sros_8991.
  L-Leucine <=> 4-Methyl-2-oxopentanoate. L-Leucine + 2-Oxoglutarate <=> 4-Methyl-2-oxopentanoate + L-Glutamate (R01090, EC 2.6.1.42). Catalysed by branched-chain amino acid aminotransferase: Sros_5609, Sros_6148, Sros_8041.
  Butanoyl-CoA <=> Crotonoyl-CoA. Butanoyl-CoA + FAD <=> FADH2 + Crotonoyl-CoA (R01175, EC 1.3.8.7). Catalysed by acyl-CoA dehydrogenase: Sros_1435, Sros_3474, Sros_3969, Sros_3995, Sros_5752, Sros_7782.
  alpha-D-Glucose <=> beta-D-Glucose (R01602, EC 5.1.3.3). Catalysed by aldose 1-epimerase: Sros_1503, Sros_3303.
  beta-D-Glucose <=> beta-D-Glucose 6-phosphate. ATP + beta-D-Glucose <=> ADP + beta-D-Glucose 6-phosphate (R01600, EC 2.7.1.2). Catalysed by glucokinase: Sros_3372; glucokinase: Sros_2476, Sros_2701, Sros_4996, Sros_7038, Sros_8557.
  beta-D-Glucose <=> beta-D-Glucose 6-phosphate. Polyphosphate + beta-D-Glucose <=> Polyphosphate + beta-D-Glucose 6-phosphate (R02187, EC 2.7.1.63). Catalysed by polyphosphate glucokinase: Sros_6893.
  Apo-[acyl-carrier protein] <=> Acyl-carrier protein. CoA + Apo-[acyl-carrier protein] <=> Adenosine 3',5'-bisphosphate + Acyl-carrier protein (R01625, EC 2.7.8.7). Catalysed by holo-[acyl-carrier protein] synthase: Sros_1139; enterobactin synthetase component D / holo-[acyl-carrier protein] synthase: Sros_3805.
  alpha-D-Glucose <=> alpha-D-Glucose 6-phosphate. ATP + alpha-D-Glucose <=> ADP + alpha-D-Glucose 6-phosphate (R01786, EC 2.7.1.2). Catalysed by glucokinase: Sros_3372; glucokinase: Sros_2476, Sros_2701, Sros_4996, Sros_7038, Sros_8557.
  alpha-D-Glucose <=> alpha-D-Glucose 6-phosphate. Polyphosphate + alpha-D-Glucose <=> Polyphosphate + alpha-D-Glucose 6-phosphate (R02189, EC 2.7.1.63). Catalysed by polyphosphate glucokinase: Sros_6893.
  N-Acetylornithine <=> N-Acetyl-L-glutamate 5-semialdehyde. N-Acetylornithine + 2-Oxoglutarate <=> N-Acetyl-L-glutamate 5-semialdehyde + L-Glutamate (R02283, EC 2.6.1.11). Catalysed by acetylornithine/N-succinyldiaminopimelate aminotransferase: Sros_6074.
  Prunasin <=> Mandelonitrile. Prunasin + H2O <=> Mandelonitrile + D-Glucose (R02558, EC 3.2.1.21). Catalysed by beta-glucosidase: Sros_1295, Sros_2633, Sros_3722, Sros_6143, Sros_6485; beta-glucosidase: Sros_3305, Sros_6572, Sros_7167, Sros_7170, Sros_7951.
  Long-chain alcohol <=> Wax ester. Long-chain acyl-CoA + Long-chain alcohol <=> CoA + Wax ester (R13459, EC 2.3.1.75). Catalysed by wax synthase / diacylglycerol O-acyltransferase: Sros_3928, Sros_6308.
  Prunasin <=> Amygdalin. Prunasin + D-Glucose <=> Amygdalin + H2O (R02985, EC 3.2.1.21). Catalysed by beta-glucosidase: Sros_1295, Sros_2633, Sros_3722, Sros_6143, Sros_6485; beta-glucosidase: Sros_3305, Sros_6572, Sros_7167, Sros_7170, Sros_7951.
  (S)-3-Hydroxybutanoyl-CoA <=> Crotonoyl-CoA. (S)-3-Hydroxybutanoyl-CoA <=> Crotonoyl-CoA + H2O (R03026, EC 4.2.1.17). Catalysed by enoyl-CoA hydratase: Sros_8123, Sros_8352.
  (S)-2-Methylbutanoyl-CoA <=> 2-Methylbut-2-enoyl-CoA. (S)-2-Methylbutanoyl-CoA + Acceptor <=> 2-Methylbut-2-enoyl-CoA + Reduced acceptor (R03172, EC 1.3.8.5, 1.3.8.7). Catalysed by acyl-CoA dehydrogenase: Sros_1435, Sros_3474, Sros_3969, Sros_3995, Sros_5752, Sros_7782; short-chain 2-methylacyl-CoA dehydrogenase: Sros_6410.
  Links (S)-2-Methylbutanoyl-CoA and CoA. (S)-2-Methylbutanoyl-CoA + Enzyme N6-(dihydrolipoyl)lysine <=> CoA + [Dihydrolipoyllysine-residue (2-methylpropanoyl)transferase] S-(2-methylbutanoyl)dihydrolipoyllysine (R03174, EC 2.3.1.168). Catalysed by 2-oxoisovalerate dehydrogenase E2 component (dihydrolipoyl transacylase): Sros_8972.
  5-Phosphoribosylamine <=> 5'-Phosphoribosylglycinamide. ATP + 5-Phosphoribosylamine + Glycine <=> ADP + Orthophosphate + 5'-Phosphoribosylglycinamide (R04144, EC 6.3.4.13). Catalysed by phosphoribosylamine---glycine ligase: Sros_0386.
  5'-Phosphoribosylglycinamide <=> 5'-Phosphoribosyl-N-formylglycinamide. 10-Formyltetrahydrofolate + 5'-Phosphoribosylglycinamide <=> Tetrahydrofolate + 5'-Phosphoribosyl-N-formylglycinamide (R04325, EC 2.1.2.2). Catalysed by phosphoribosylglycinamide formyltransferase 1: Sros_1247.
  5'-Phosphoribosyl-N-formylglycinamide <=> 2-(Formamido)-N1-(5'-phosphoribosyl)acetamidine. ATP + 5'-Phosphoribosyl-N-formylglycinamide + L-Glutamine + H2O <=> ADP + Orthophosphate + 2-(Formamido)-N1-(5'-phosphoribosyl)acetamidine + L-Glutamate (R04463, EC 6.3.5.3). Catalysed by phosphoribosylformylglycinamidine synthase subunit PurS: Sros_8975; phosphoribosylformylglycinamidine synthase subunit PurQ / glutaminase: Sros_8977; phosphoribosylformylglycinamidine synthase subunit PurL: Sros_8978.
  2-(Formamido)-N1-(5'-phosphoribosyl)acetamidine <=> Aminoimidazole ribotide. ATP + 2-(Formamido)-N1-(5'-phosphoribosyl)acetamidine <=> ADP + Orthophosphate + Aminoimidazole ribotide (R04208, EC 6.3.3.1). Catalysed by phosphoribosylformylglycinamidine cyclo-ligase: Sros_8993.
  Aminoimidazole ribotide <=> 5-Carboxyamino-1-(5-phospho-D-ribosyl)imidazole. ATP + Aminoimidazole ribotide + HCO3- <=> ADP + Orthophosphate + 5-Carboxyamino-1-(5-phospho-D-ribosyl)imidazole (R07404, EC 6.3.4.18). Catalysed by 5-(carboxyamino)imidazole ribonucleotide synthase: Sros_1337.
  5-Carboxyamino-1-(5-phospho-D-ribosyl)imidazole <=> 1-(5-Phospho-D-ribosyl)-5-amino-4-imidazolecarboxylate (R07405, EC 5.4.99.18). Catalysed by 5-(carboxyamino)imidazole ribonucleotide mutase: Sros_1338.
  1-(5-Phospho-D-ribosyl)-5-amino-4-imidazolecarboxylate <=> 1-(5'-Phosphoribosyl)-5-amino-4-(N-succinocarboxamide)-imidazole. ATP + 1-(5-Phospho-D-ribosyl)-5-amino-4-imidazolecarboxylate + L-Aspartate <=> ADP + Orthophosphate + 1-(5'-Phosphoribosyl)-5-amino-4-(N-succinocarboxamide)-imidazole (R04591, EC 6.3.2.6). Catalysed by phosphoribosylaminoimidazole-succinocarboxamide synthase: Sros_1582.
  1-(5'-Phosphoribosyl)-5-amino-4-(N-succinocarboxamide)-imidazole <=> 1-(5'-Phosphoribosyl)-5-amino-4-imidazolecarboxamide. 1-(5'-Phosphoribosyl)-5-amino-4-(N-succinocarboxamide)-imidazole <=> Fumarate + 1-(5'-Phosphoribosyl)-5-amino-4-imidazolecarboxamide (R04559, EC 4.3.2.2). Catalysed by adenylosuccinate lyase: Sros_4439.
  1-(5'-Phosphoribosyl)-5-amino-4-imidazolecarboxamide <=> 1-(5'-Phosphoribosyl)-5-formamido-4-imidazolecarboxamide. 10-Formyltetrahydrofolate + 1-(5'-Phosphoribosyl)-5-amino-4-imidazolecarboxamide <=> Tetrahydrofolate + 1-(5'-Phosphoribosyl)-5-formamido-4-imidazolecarboxamide (R04560, EC 2.1.2.3). Catalysed by phosphoribosylaminoimidazolecarboxamide formyltransferase / IMP cyclohydrolase: Sros_1248.
  (2S,3S)-3-Hydroxy-2-methylbutanoyl-CoA <=> 2-Methylbut-2-enoyl-CoA. (2S,3S)-3-Hydroxy-2-methylbutanoyl-CoA <=> 2-Methylbut-2-enoyl-CoA + H2O (R04204, EC 4.2.1.17). Catalysed by enoyl-CoA hydratase: Sros_8123, Sros_8352.
  2-Octaprenyl-6-methoxy-1,4-benzoquinone <=> 2-Octaprenyl-3-methyl-6-methoxy-1,4-benzoquinone. 2-Octaprenyl-6-methoxy-1,4-benzoquinone + S-Adenosyl-L-methionine <=> 2-Octaprenyl-3-methyl-6-methoxy-1,4-benzoquinone + S-Adenosyl-L-homocysteine (R04990). Catalysed by demethylmenaquinone methyltransferase / 2-methoxy-6-polyprenyl-1,4-benzoquinol methylase: Sros_0582.
  Butanoyl-CoA <=> Crotonoyl-CoA. Butanoyl-CoA + NADP+ <=> Crotonoyl-CoA + NADPH + H+ (R09738, EC 1.3.1.86). Catalysed by crotonyl-CoA reductase: Sros_8814.
  Very-long-chain acyl-CoA <=> Very-long-chain alpha-carboxyacyl-CoA. ATP + Very-long-chain acyl-CoA + HCO3- <=> ADP + Orthophosphate + Very-long-chain alpha-carboxyacyl-CoA (R13256, EC 6.4.1.-). Catalysed by acetyl-CoA/propionyl-CoA/long-chain acyl-CoA carboxylase, biotin carboxylase, biotin carboxyl carrier protein: Sros_1299, Sros_3798; propionyl-CoA/long-chain acyl-CoA carboxylase carboxyl transferase subunit: Sros_1320; acyl-CoA carboxylase epsilon subunit: Sros_7006.
  Bilirubin <=> Biliverdin. Bilirubin + Oxidised coenzyme F420-(gamma-Glu)n <=> Biliverdin + Reduced coenzyme F420-(gamma-Glu)n (R12481, EC 1.3.98.-). Catalysed by F420H(2)-dependent biliverdin reductase: Sros_5600, Sros_7957.
  Links Very-long-chain acyl-[acyl-carrier protein] and Very-long-chain trans-2-enoyl-[acyl-carrier protein]. Very-long-chain acyl-[acyl-carrier protein] + NAD+ <=> Very-long-chain trans-2-enoyl-[acyl-carrier protein] + NADH + H+ (R13265, EC 1.3.1.118). Catalysed by meromycolic acid enoyl-[acyl-carrier protein] reductase: Sros_5937.
  Trehalose monomycolate <=> Trehalose dimycolate + alpha,alpha-Trehalose. 2 Trehalose monomycolate <=> alpha,alpha-Trehalose + Trehalose dimycolate (R13277, EC 2.3.1.122). Catalysed by diacylglycerol O-acyltransferase / trehalose O-mycolyltransferase / mycolyltransferase Ag85: Sros_3320.
  UDP-glucose <=> D-Glucose 1-phosphate. UTP + D-Glucose 1-phosphate <=> Diphosphate + UDP-glucose (R00289, EC 2.7.7.9). Catalysed by UTP--glucose-1-phosphate uridylyltransferase: Sros_8649.
  D-Fructose <=> D-Fructose 6-phosphate. ATP + D-Fructose <=> ADP + D-Fructose 6-phosphate (R00760, EC 2.7.1.4). Catalysed by fructokinase: Sros_1891.
  Sucrose <=> D-Fructose. Sucrose + H2O <=> D-Fructose + D-Glucose (R00801, EC 3.2.1.20). Catalysed by alpha-glucosidase: Sros_0938, Sros_3328, Sros_3342, Sros_5406, Sros_6925, Sros_7356.
  UDP-glucose <=> alpha,alpha'-Trehalose 6-phosphate. UDP-glucose + alpha-D-Glucose 6-phosphate <=> UDP + alpha,alpha'-Trehalose 6-phosphate (R02737, EC 2.4.1.15). Catalysed by trehalose 6-phosphate synthase: Sros_6769, Sros_8921.
  alpha,alpha'-Trehalose 6-phosphate <=> alpha,alpha-Trehalose. alpha,alpha'-Trehalose 6-phosphate + H2O <=> alpha,alpha-Trehalose + Orthophosphate (R02778, EC 3.1.3.12). Catalysed by trehalose 6-phosphate phosphatase: Sros_8924.
  (S)-3-Methyl-2-oxopentanoic acid + Enzyme N6-(lipoyl)lysine <=> [Dihydrolipoyllysine-residue (2-methylpropanoyl)transferase] S-(2-methylbutanoyl)dihydrolipoyllysine + CO2 (R04225, EC 1.2.4.4). Catalysed by 2-oxoisovalerate dehydrogenase E1 component subunit alpha: Sros_8974; 2-oxoisovalerate dehydrogenase E1 component subunit beta: Sros_8973; 2-oxoisovalerate dehydrogenase E1 component: Sros_6420.
  Prephytoene diphosphate <=> all-trans-Phytoene + Diphosphate (R07270, EC 2.5.1.32). Catalysed by 15-cis-phytoene synthase: Sros_3828.
  Enzyme N6-(dihydrolipoyl)lysine + NAD+ <=> Enzyme N6-(lipoyl)lysine + NADH + H+ (R07618, EC 1.8.1.4). Catalysed by dihydrolipoyl dehydrogenase: Sros_0616, Sros_2645.
  Long-chain acyl-[acyl-carrier protein] + NAD+ <=> Long-chain trans-2-enoyl-[acyl-carrier protein] + NADH + H+ (R13261, EC 1.3.1.118). Catalysed by meromycolic acid enoyl-[acyl-carrier protein] reductase: Sros_5937.

Other genes on the map:
  Sros_2358: Nitric-oxide synthase [K00491; EC 1.14.14.47]
  Sros_2347: pyruvate phosphate dikinase [K01006; EC 2.7.9.1]
  Sros_3829: phosphate:acyl-(acyl carrier protein) acyltransferase [K03621; EC 2.3.1.274]
  Sros_8942: putative glycerol-3-phosphate acyltransferase PlsX [K03621; EC 2.3.1.274]
  Sros_3463: L-lysine 6-monooxygenase (NADPH) [K10531; EC 1.14.13.195, 1.14.13.196]
  Sros_7003: hypothetical protein [K21160]
  Sros_7002: hypothetical protein [K21161]
  Sros_8246: hypothetical protein [K21161]
  Sros_7001: hypothetical protein [K21162]
  Sros_8247: hypothetical protein [K21162]
  Sros_7000: hypothetical protein [K21163]
  Sros_8248: hypothetical protein [K21163]
  Sros_6996: cytochrome P450 family protein [K21164]
  Sros_6993: hypothetical protein [K21165]
  Sros_6992: Choline dehydrogenase and related flavoprotein-like protein [K21166]
  Sros_6990: wyosine base formation [K21167]

This pathway is Biosynthesis of secondary metabolites - Streptosporangium roseum.
KEGG pathway sro01110

Modules complete in this genome:
  Valine/isoleucine biosynthesis, pyruvate => valine / 2-oxobutanoate => isoleucine (M00019)
  Tryptophan biosynthesis, chorismate => tryptophan (M00023)
  C10-C20 isoprenoid biosynthesis, bacteria (M00364)
  C10-C20 isoprenoid biosynthesis, archaea (M00365)
  Histidine biosynthesis, PRPP => histidine (M00026)
  Glyoxylate cycle (M00012)
  Threonine biosynthesis, aspartate => homoserine => threonine (M00018)
  Heme biosynthesis, plants and bacteria, glutamate => heme (M00121)
  Lycopene biosynthesis, geranylgeranyl-PP => lycopene (M00097)
  Leucine biosynthesis, 2-oxoisovalerate => 2-oxoisocaproate (M00432)
  9-membered enediyne core biosynthesis, malonyl-CoA => 3-hydroxyhexadeca-4,6,8,10,12,14-hexaenoyl-ACP => 9-membered enediyne core (M00824)
  Siroheme biosynthesis, glutamyl-tRNA => siroheme (M00846)
  dTDP-L-Rha biosynthesis, Glc-1P => dTDP-L-Rha (M00793)
  Ergothioneine biosynthesis, bacteria, histidine => ergothioneine (M01062)
  Ornithine-ammonia cycle (M00978)
